TBhypo3180_SEED_model (celawson87/reverseEcology): Tryptophan metabolism
Organism: an organism or community that the file does not name
4 reactions and 4 genes.
The model file names no subsystems; reactions are grouped by the subsystem or pathway that their identifiers have in BiGG, VMH, KEGG or MetaCyc, so a group may be only a fragment of its pathway.

1. Indole-3-acetamide amidohydrolase, EC 3.5.1.4
   H2O + Indole-3-acetamide -> NH3 + Indoleacetate  (cytosol_0)
   Genes: TBhypo3180_CDS_1148

2. L-Tryptophan decarboxy-lyase, EC 4.1.1.28
   L-Tryptophan + H+ -> Tryptamine + CO2  (cytosol_0)
   Genes: TBhypo3180_CDS_924

3. 3-Hydroxy-L-kynurenine hydrolase, EC 3.7.1.3
   H2O + 3-Hydroxy-L-kynurenine -> H+ + 3-Hydroxyanthranilate + L-Alanine  (cytosol_0)
   Genes: TBhypo3180_CDS_214

4. L-tryptophan:oxygen 2,3-oxidoreductase (decyclizing), EC 1.13.11.11
   L-Tryptophan + O2 -> N-Formylkynurenine  (cytosol_0)
   Genes: TBhypo3180_CDS_215

Genes: TBhypo3180_CDS_1148, TBhypo3180_CDS_924, TBhypo3180_CDS_214, TBhypo3180_CDS_215